Arginine and proline metabolism in Arabidopsis thaliana
Subsystem of ArabidopsisCoreModel (emilpaulitz/PCM), a genome-scale metabolic model of Arabidopsis thaliana. It holds 30 reactions and 25 genes.
The model file names no subsystems; reactions are grouped by the subsystem or pathway that their identifiers have in BiGG, VMH, KEGG or MetaCyc, so a group may be only a fragment of its pathway.

1. Aminobutyraldehyde dehydrogenase, EC 1.2.1.19
   H2O + NAD+ + 4-Aminobutanal -> 2 H+ + NADH + 4-Aminobutanoate  (chloroplast)
   Genes: slr0091

2. 4-aminobutyrate transaminase, EC 2.6.1.19
   2-Oxoglutarate + 4-Aminobutanoate -> L-Glutamate + Succinate semialdehyde  (chloroplast)
   Genes: slr1022

3. N-acetylglutamate synthase, EC 2.3.1.35
   L-Glutamate + Acetyl-CoA -> H+ + N-Acetyl-L-glutamate + CoA  (chloroplast)
   Genes: sll1883

4. acetylglutamate kinase, EC 2.7.2.8
   ATP + N-Acetyl-L-glutamate -> ADP + N-Acetyl-L-glutamate 5-phosphate  (chloroplast)
   Genes: slr1898

5. N-acetyl-g-glutamyl-phosphate reductase, EC 1.2.1.38
   Orthophosphate + NADP+ + N-Acetyl-L-glutamate 5-semialdehyde <-> H+ + NADPH + N-Acetyl-L-glutamate 5-phosphate  (chloroplast)
   Genes: sll0080

6. acetylornithine transaminase, EC 2.6.1.11
   2-Oxoglutarate + N-Acetylornithine <-> L-Glutamate + N-Acetyl-L-glutamate 5-semialdehyde  (chloroplast)
   Genes: slr1022

7. L-erythro-4-Hydroxyglutamate 2-oxoglutarate aminotransferase, EC 2.6.1.1
   2-Oxoglutarate + L-erythro-4-Hydroxyglutamate <-> L-Glutamate + (4R)-4-Hydroxy-2-oxoglutarate  (chloroplast)
   Genes: sll0402 or slr0036

8. glutamate 5-kinase, EC 2.7.2.11
   ATP + L-Glutamate -> ADP + L-Glutamyl 5-phosphate  (chloroplast)
   Genes: slr2035

9. glutamate-5-semialdehyde dehydrogenase, EC 1.2.1.41
   H+ + NADPH + L-Glutamyl 5-phosphate -> Orthophosphate + NADP+ + L-Glutamate 5-semialdehyde  (chloroplast)
   Genes: sll0373 or sll0461

10. adenosylmethionine decarboxylase, EC 4.1.1.50
   H+ + S-Adenosyl-L-methionine -> CO2 + S-Adenosylmethioninamine  (chloroplast)

11. spermidine synthase, EC 2.5.1.16
   S-Adenosylmethioninamine + Putrescine -> H+ + Spermidine + 5''-Methylthioadenosine  (chloroplast)

12. 5''-methylthioadenosine phosphorylase, EC 2.4.2.28
   Orthophosphate + 5''-Methylthioadenosine -> Adenine + S-Methyl-5-thio-D-ribose 1-phosphate  (chloroplast)
   Genes: sll0135

13. 5-methylthioribose-1-phosphate isomerase, EC 5.3.1.23
   S-Methyl-5-thio-D-ribose 1-phosphate <-> S-Methyl-5-thio-D-ribulose 1-phosphate  (chloroplast)
   Genes: slr1938

14. amidase, EC 3.5.1.4
   H2O + 4-Guanidinobutanamide -> H+ + Ammonia + 4-Guanidinobutanoate  (chloroplast)
   Genes: sll0828

15. Carbamate kinase, EC 2.7.2.2
   ATP + CO2 + Ammonia -> H+ + ADP + Carbamoyl phosphate  (chloroplast)
   Genes: sll0573

16. ornithine carbamoyltransferase, EC 2.1.3.3
   L-Ornithine + Carbamoyl phosphate <-> H+ + Orthophosphate + L-Citrulline  (chloroplast)
   Genes: sll0902

17. argininosuccinate synthase, EC 6.3.4.5
   ATP + L-Aspartate + L-Citrulline -> H+ + Adenosine 5-phosphate + Diphosphate + N-(L-Arginino)succinate  (chloroplast)
   Genes: slr0585

18. argininosuccinate lyase, EC 4.3.2.1
   N-(L-Arginino)succinate <-> L-Arginine + Fumarate  (chloroplast)
   Genes: slr1133

19. arginine decarboxylase, EC 4.1.1.19
   H+ + L-Arginine -> CO2 + Agmatine  (chloroplast)
   Genes: slr0662 and slr1312

20. agmatinase, EC 3.5.3.11
   H2O + Agmatine -> Putrescine + Urea  (chloroplast)
   Genes: sll0228

21. carbamoyl-phosphate synthase (glutamine-hydrolysing), EC 6.3.5.5
   H2O + 2 ATP + L-Glutamine + HCO3 -> 2 H+ + 2 ADP + Orthophosphate + L-Glutamate + Carbamoyl phosphate  (chloroplast)
   Genes: sll0370 and sll1498 and slr1616

22. L-hydroxyproline reductase (NAD), EC 1.5.1.2
   2 H+ + NADH + L-1-Pyrroline-3-hydroxy-5-carboxylate -> NAD+ + Hydroxyproline  (chloroplast)
   Genes: slr0661

23. L-hydroxyproline reductase (NADP), EC 1.5.1.2
   2 H+ + NADPH + L-1-Pyrroline-3-hydroxy-5-carboxylate -> NADP+ + Hydroxyproline  (chloroplast)
   Genes: slr0661

24. N4-Acetylaminobutanal NAD+ oxidoreductase, EC 1.2.1.3
   H2O + NAD+ + N4-Acetylaminobutanal -> 2 H+ + NADH + 4-Acetamidobutanoate  (chloroplast)
   Genes: slr0091

25. ornithine transaminase, EC 2.6.1.13
   2-Oxoglutarate + L-Ornithine -> L-Glutamate + L-Glutamate 5-semialdehyde  (chloroplast)
   Genes: slr1022

26. L-1-pyrroline-3-hydroxy-5-carboxylate dehydrogenase, EC 1.5.1.12
   2 H2O + NAD+ + L-1-Pyrroline-3-hydroxy-5-carboxylate -> H+ + NADH + L-erythro-4-Hydroxyglutamate  (chloroplast)
   Genes: sll1561

27. 1-pyrroline-5-carboxylate dehydrogenase, EC 1.5.1.12
   2 H2O + NAD+ + 1-Pyrroline-5-carboxylate -> H+ + L-Glutamate + NADH  (chloroplast)
   Genes: sll1561

28. pyrroline-5-carboxylate reductase(nadph), EC 1.5.1.2
   2 H+ + 1-Pyrroline-5-carboxylate + NADPH -> L-Proline + NADP+  (chloroplast)
   Genes: slr0661

29. Proline dehydrogenase, EC 1.5.99.8
   L-Proline + FAD -> H+ + 1-Pyrroline-5-carboxylate + FADH2  (chloroplast)
   Genes: sll1561

30. pyrroline-5-carboxylate reductase(nadh), EC 1.5.1.2
   2 H+ + 1-Pyrroline-5-carboxylate + NADH -> NAD+ + L-Proline  (chloroplast)
   Genes: slr0661